AGORA2 Streptococcus mutans SA41: Fatty acid synthesis
Organism: Streptococcus mutans SA41
116 reactions and 7 genes.

reaction | equation | compartment | EC | gene rule | PMID
10-methyl-undecanoyl-ACPmalonyl-[acyl-carrier-protein] C-acyltransferase (decarboxylating) | 10-methyl-undecanoyl-ACP + H+ + Malonyl-[acyl-carrier protein] => 12-methyl-3-oxo-tridecanoyl-ACP + acyl carrier protein + CO2 | cytosol | 2.3.1.41 | SMU104_RS06980 and SMU104_RS07005 | -
12-methyl-3-oxo-tridecanoyl-ACPNADP+ oxidoreductase | 12-methyl-3-oxo-tridecanoyl-ACP + H+ + NADPH <=> 12-methyl-3-hydroxy-tridecanoyl-ACP + NADP+ | cytosol | 1.1.1.100 | SMU104_RS07000 | -
12-methyl-tridecanoyl-ACPmalonyl-[acyl-carrier-protein] C-acyltransferase (decarboxylating) | 12-methyl-tridecanoyl-ACP + H+ + Malonyl-[acyl-carrier protein] => 14-methyl-3-oxo-pentadecanoyl-ACP + acyl carrier protein + CO2 | cytosol | 2.3.1.41 | SMU104_RS06980 and SMU104_RS07005 | -
14-methyl-3-oxo-pentadecanoyl-ACPNADP+ oxidoreductase | 14-methyl-3-oxo-pentadecanoyl-ACP + H+ + NADPH <=> 14-methyl-3-hydroxy-pentadecanoyl-ACP + NADP+ | cytosol | 1.1.1.100 | SMU104_RS07000 | -
2-methylpropionyl-ACPmalonyl-[acyl-carrier-protein] C-acyltransferase (decarboxylating) | 2-methylpropionyl-ACP,isobutyryl-ACP + H+ + Malonyl-[acyl-carrier protein] => 4-methyl-3-oxo-pentanoyl-ACP + acyl carrier protein + CO2 | cytosol | 2.3.1.41 | SMU104_RS07005 and SMU104_RS06980 | -
4-methyl-3-oxo-pentanoyl-ACPNADP+ oxidoreductase | 4-methyl-3-oxo-pentanoyl-ACP + H+ + NADPH <=> 4-methyl-3-hydroxy-pentanoyl-ACP + NADP+ | cytosol | 1.1.1.100 | SMU104_RS07000 | -
3-methylbutanoyl-ACPmalonyl-[acyl-carrier-protein] C-acyltransferase (decarboxylating) | 3-methylbutanoyl-ACP,isovaleryl-ACP + H+ + Malonyl-[acyl-carrier protein] => 5-methyl-3-oxo-hexanoyl-ACP + acyl carrier protein + CO2 | cytosol | 2.3.1.41 | SMU104_RS07005 and SMU104_RS06980 | -
5-methyl-3-oxo-hexanoyl-ACPNADP+ oxidoreductase | 5-methyl-3-oxo-hexanoyl-ACP + H+ + NADPH <=> 5-methyl-3-hydroxy-hexanoyl-ACP + NADP+ | cytosol | 1.1.1.100 | SMU104_RS07000 | -
5-methyl-3-hydroxy-hexanoyl-ACP hydro-lyase | 5-methyl-3-hydroxy-hexanoyl-ACP => 5-methyl-trans-hex-2-enoyl-ACP + H2O | cytosol | 4.2.1.59 | - | -
5-methyl-trans-hex-2-enoyl-ACPNAD+ oxidoreductase (A-specific) | 5-methyl-trans-hex-2-enoyl-ACP + H+ + NADH => 5-methyl-hexanoyl-ACP + NAD+ | cytosol | 1.3.1.9 | - | -
5-methyl-hexanoyl-ACPmalonyl-[acyl-carrier-protein] C-acyltransferase (decarboxylating) | 5-methyl-hexanoyl-ACP + H+ + Malonyl-[acyl-carrier protein] => 7-methyl-3-oxo-octanoyl-ACP + acyl carrier protein + CO2 | cytosol | 2.3.1.41 | SMU104_RS06980 and SMU104_RS07005 | -
7-methyl-3-oxo-octanoyl-ACPNADP+ oxidoreductase | 7-methyl-3-oxo-octanoyl-ACP + H+ + NADPH <=> 7-methyl-3-hydroxy-octanoyl-ACP + NADP+ | cytosol | 1.1.1.100 | SMU104_RS07000 | -
7-methyl-3-hydroxy-octanoyl-ACP hydro-lyase | 7-methyl-3-hydroxy-octanoyl-ACP => 7-methyl-trans-oct-2-enoyl-ACP + H2O | cytosol | 4.2.1.59 | - | -
7-methyl-trans-oct-2-enoyl-ACPNAD+ oxidoreductase (A-specific) | 7-methyl-trans-oct-2-enoyl-ACP + H+ + NADH => 7-methyl-octanoyl-ACP + NAD+ | cytosol | 1.3.1.9 | - | -
7-methyl-octanoyl-ACPmalonyl-[acyl-carrier-protein] C-acyltransferase (decarboxylating) | 7-methyl-octanoyl-ACP + H+ + Malonyl-[acyl-carrier protein] => 9-methyl-3-oxo-decanoyl-ACP + acyl carrier protein + CO2 | cytosol | 2.3.1.41 | SMU104_RS07005 and SMU104_RS06980 | -
9-methyl-3-oxo-decanoyl-ACPNADP+ oxidoreductase | 9-methyl-3-oxo-decanoyl-ACP + H+ + NADPH <=> 9-methyl-3-hydroxy-decanoyl-ACP + NADP+ | cytosol | 1.1.1.100 | SMU104_RS07000 | -
9-methyl-3-hydroxy-decanoyl-ACP hydro-lyase | 9-methyl-3-hydroxy-decanoyl-ACP => 9-methyl-trans-dec-2-enoyl-ACP + H2O | cytosol | 4.2.1.59 | - | -
9-methyl-trans-dec-2-enoyl-ACPNAD+ oxidoreductase (A-specific) | 9-methyl-trans-dec-2-enoyl-ACP + H+ + NADH => 9-methyl-decanoyl-ACP + NAD+ | cytosol | 1.3.1.9 | - | -
9-methyl-decanoyl-ACPmalonyl-[acyl-carrier-protein] C-acyltransferase (decarboxylating) | 9-methyl-decanoyl-ACP + H+ + Malonyl-[acyl-carrier protein] => 11-methyl-3-oxo-dodecanoyl-ACP + acyl carrier protein + CO2 | cytosol | 2.3.1.41 | SMU104_RS07005 and SMU104_RS06980 | -
11-methyl-3-oxo-dodecanoyl-ACPNADP+ oxidoreductase | 11-methyl-3-oxo-dodecanoyl-ACP + H+ + NADPH <=> 11-methyl-3-hydroxy-dodecanoyl-ACP + NADP+ | cytosol | 1.1.1.100 | SMU104_RS07000 | -
11-methyl-3-hydroxy-dodecanoyl-ACP hydro-lyase | 11-methyl-3-hydroxy-dodecanoyl-ACP => 11-methyl-trans-dodec-2-enoyl-ACP + H2O | cytosol | 4.2.1.59 | - | -
11-methyl-trans-dodec-2-enoyl-ACPNAD+ oxidoreductase (A-specific) | 11-methyl-trans-dodec-2-enoyl-ACP + H+ + NADH => 11-methyl-dodecanoyl-ACP + NAD+ | cytosol | 1.3.1.9 | - | -
11-methyl-dodecanoyl-ACPmalonyl-[acyl-carrier-protein] C-acyltransferase (decarboxylating) | 11-methyl-dodecanoyl-ACP + H+ + Malonyl-[acyl-carrier protein] => 13-methyl-3-oxo-tetra-decanoyl-ACP + acyl carrier protein + CO2 | cytosol | 2.3.1.41 | SMU104_RS06980 and SMU104_RS07005 | -
13-methyl-3-oxo-tetra-decanoyl-ACPNADP+ oxidoreductase | 13-methyl-3-oxo-tetra-decanoyl-ACP + H+ + NADPH <=> 13-methyl-3-hydroxy-tetra-decanoyl-ACP + NADP+ | cytosol | 1.1.1.100 | SMU104_RS07000 | -
13-methyl-3-hydroxy-tetra-decanoyl-ACP hydro-lyase | 13-methyl-3-hydroxy-tetra-decanoyl-ACP => 13-methyl-trans-tetra-dec-2-enoyl-ACP + H2O | cytosol | 4.2.1.59 | - | -
13-methyl-trans-tetra-dec-2-enoyl-ACPNAD+ oxidoreductase (A-specific) | 13-methyl-trans-tetra-dec-2-enoyl-ACP + H+ + NADH => 13-methyl-tetra-decanoyl-ACP + NAD+ | cytosol | 1.3.1.9 | - | -
13-methyl-tetra-decanoyl-ACPmalonyl-[acyl-carrier-protein] C-acyltransferase (decarboxylating) | 13-methyl-tetra-decanoyl-ACP + H+ + Malonyl-[acyl-carrier protein] => 15-methyl-3-oxo-hexa-decanoyl-ACP + acyl carrier protein + CO2 | cytosol | 2.3.1.41 | SMU104_RS06980 and SMU104_RS07005 | -
15-methyl-3-oxo-hexa-decanoyl-ACPNADP+ oxidoreductase | 15-methyl-3-oxo-hexa-decanoyl-ACP + H+ + NADPH <=> 15-methyl-3-hydroxy-hexa-decanoyl-ACP + NADP+ | cytosol | 1.1.1.100 | SMU104_RS07000 | -
15-methyl-3-hydroxy-hexa-decanoyl-ACP hydro-lyase | 15-methyl-3-hydroxy-hexa-decanoyl-ACP => 15-methyl-trans-hexa-dec-2-enoyl-ACP + H2O | cytosol | 4.2.1.59 | - | -
15-methyl-trans-hexa-dec-2-enoyl-ACPNAD+ oxidoreductase (A-specific) | 15-methyl-trans-hexa-dec-2-enoyl-ACP + H+ + NADH => 15-methyl-hexa-decanoyl-ACP + NAD+ | cytosol | 1.3.1.9 | - | -
4-methyl-3-oxo-hexanoyl-ACPmalonyl-[acyl-carrier-protein] C-acyltransferase (decarboxylating) | 2-methylbutanoyl-ACP,2-methylbutyryl-ACP + H+ + Malonyl-[acyl-carrier protein] => 4-methyl-3-oxo-hexanoyl-ACP + acyl carrier protein + CO2 | cytosol | 2.3.1.41 | SMU104_RS06980 and SMU104_RS07005 | -
4-methyl-3-oxo-hexanoyl-ACPNADP+ oxidoreductase | 4-methyl-3-oxo-hexanoyl-ACP + H+ + NADPH <=> 4-methyl-3-hydroxy-hexanoyl-ACP + NADP+ | cytosol | 1.1.1.100 | SMU104_RS07000 | -
4-methyl-3-hydroxy-hexanoyl-ACP hydro-lyase | 4-methyl-3-hydroxy-hexanoyl-ACP => 4-methyl-trans-hex-2-enoyl-ACP + H2O | cytosol | 4.2.1.59 | - | -
4-methyl-trans-hex-2-enoyl-ACPNAD+ oxidoreductase (A-specific) | 4-methyl-trans-hex-2-enoyl-ACP + H+ + NADH => 4-methyl-hexanoyl-ACP + NAD+ | cytosol | 1.3.1.9 | - | -
4-methyl-hexanoyl-ACPmalonyl-[acyl-carrier-protein] C-acyltransferase (decarboxylating) | 4-methyl-hexanoyl-ACP + H+ + Malonyl-[acyl-carrier protein] => 6-methyl-3-oxo-octanoyl-ACP + acyl carrier protein + CO2 | cytosol | 2.3.1.41 | SMU104_RS06980 and SMU104_RS07005 | -
6-methyl-3-oxo-octanoyl-ACPNADP+ oxidoreductase | 6-methyl-3-oxo-octanoyl-ACP + H+ + NADPH <=> 6-methyl-3-hydroxy-octanoyl-ACP + NADP+ | cytosol | 1.1.1.100 | SMU104_RS07000 | -
6-methyl-3-hydroxy-octanoyl-ACP hydro-lyase | 6-methyl-3-hydroxy-octanoyl-ACP => 6-methyl-trans-oct-2-enoyl-ACP + H2O | cytosol | 4.2.1.59 | - | -
6-methyl-trans-oct-2-enoyl-ACPNAD+ oxidoreductase (A-specific) | 6-methyl-trans-oct-2-enoyl-ACP + H+ + NADH => 6-methyl-octanoyl-ACP + NAD+ | cytosol | 1.3.1.9 | - | -
6-methyl-octanoyl-ACPmalonyl-[acyl-carrier-protein] C-acyltransferase (decarboxylating) | 6-methyl-octanoyl-ACP + H+ + Malonyl-[acyl-carrier protein] => 8-methyl-3-oxo-decanoyl-ACP + acyl carrier protein + CO2 | cytosol | 2.3.1.41 | SMU104_RS06980 and SMU104_RS07005 | -
8-methyl-3-oxo-decanoyl-ACPNADP+ oxidoreductase | 8-methyl-3-oxo-decanoyl-ACP + H+ + NADPH <=> 8-methyl-3-hydroxy-decanoyl-ACP + NADP+ | cytosol | 1.1.1.100 | SMU104_RS07000 | -
8-methyl-3-hydroxy-decanoyl-ACP hydro-lyase | 8-methyl-3-hydroxy-decanoyl-ACP => 8-methyl-trans-dec-2-enoyl-ACP + H2O | cytosol | 4.2.1.59 | - | -
8-methyl-trans-dec-2-enoyl-ACPNAD+ oxidoreductase (A-specific) | 8-methyl-trans-dec-2-enoyl-ACP + H+ + NADH => 8-methyl-decanoyl-ACP + NAD+ | cytosol | 1.3.1.9 | - | -
8-methyl-decanoyl-ACPmalonyl-[acyl-carrier-protein] C-acyltransferase (decarboxylating) | 8-methyl-decanoyl-ACP + H+ + Malonyl-[acyl-carrier protein] => 10-methyl-3-oxo-dodecanoyl-ACP + acyl carrier protein + CO2 | cytosol | 2.3.1.41 | SMU104_RS07005 and SMU104_RS06980 | -
10-methyl-3-oxo-dodecanoyl-ACPNADP+ oxidoreductase | 10-methyl-3-oxo-dodecanoyl-ACP + H+ + NADPH <=> 10-methyl-3-hydroxy-dodecanoyl-ACP + NADP+ | cytosol | 1.1.1.100 | SMU104_RS07000 | -
10-methyl-3-hydroxy-dodecanoyl-ACP hydro-lyase | 10-methyl-3-hydroxy-dodecanoyl-ACP => 10-methyl-trans-dodec-2-enoyl-ACP + H2O | cytosol | 4.2.1.59 | - | -
10-methyl-trans-dodec-2-enoyl-ACPNAD+ oxidoreductase (A-specific) | 10-methyl-trans-dodec-2-enoyl-ACP + H+ + NADH => 10-methyl-dodecanoyl-ACP + NAD+ | cytosol | 1.3.1.9 | - | -
10-methyl-dodecanoyl-ACPmalonyl-[acyl-carrier-protein] C-acyltransferase (decarboxylating) | 10-methyl-dodecanoyl-ACP + H+ + Malonyl-[acyl-carrier protein] => 12-methyl-3-oxo-tetra-decanoyl-ACP + acyl carrier protein + CO2 | cytosol | 2.3.1.41 | SMU104_RS07005 and SMU104_RS06980 | -
12-methyl-3-oxo-tetra-decanoyl-ACPNADP+ oxidoreductase | 12-methyl-3-oxo-tetra-decanoyl-ACP + H+ + NADPH <=> 12-methyl-3-hydroxy-tetra-decanoyl-ACP + NADP+ | cytosol | 1.1.1.100 | SMU104_RS07000 | -
12-methyl-3-hydroxy-tetra-decanoyl-ACP hydro-lyase | 12-methyl-3-hydroxy-tetra-decanoyl-ACP => 12-methyl-trans-tetra-dec-2-enoyl-ACP + H2O | cytosol | 4.2.1.59 | - | -
12-methyl-trans-tetra-dec-2-enoyl-ACPNAD+ oxidoreductase (A-specific) | 12-methyl-trans-tetra-dec-2-enoyl-ACP + H+ + NADH => 12-methyl-tetra-decanoyl-ACP + NAD+ | cytosol | 1.3.1.9 | - | -
12-methyl-tetra-decanoyl-ACPmalonyl-[acyl-carrier-protein] C-acyltransferase (decarboxylating) | 12-methyl-tetra-decanoyl-ACP + H+ + Malonyl-[acyl-carrier protein] => 14-methyl-3-oxo-hexa-decanoyl-ACP + acyl carrier protein + CO2 | cytosol | 2.3.1.41 | SMU104_RS06980 and SMU104_RS07005 | -
14-methyl-3-oxo-hexa-decanoyl-ACPNADP+ oxidoreductase | 14-methyl-3-oxo-hexa-decanoyl-ACP + H+ + NADPH <=> 14-methyl-3-hydroxy-hexa-decanoyl-ACP + NADP+ | cytosol | 1.1.1.100 | SMU104_RS07000 | -
14-methyl-3-hydroxy-hexa-decanoyl-ACP hydro-lyase | 14-methyl-3-hydroxy-hexa-decanoyl-ACP => 14-methyl-trans-hexa-dec-2-enoyl-ACP + H2O | cytosol | 4.2.1.59 | - | -
14-methyl-trans-hexa-dec-2-enoyl-ACPNAD+ oxidoreductase (A-specific) | 14-methyl-trans-hexa-dec-2-enoyl-ACP + H+ + NADH => 14-methyl-hexa-decanoyl-ACP + NAD+ | cytosol | 1.3.1.9 | - | -
4-methyl-pentanoyl-ACPmalonyl-[acyl-carrier-protein] C-acyltransferase (decarboxylating) | 4-methyl-pentanoyl-ACP + H+ + Malonyl-[acyl-carrier protein] => 6-methyl-3-oxo-heptanoyl-ACP + acyl carrier protein + CO2 | cytosol | 2.3.1.41 | SMU104_RS06980 and SMU104_RS07005 | -
6-methyl-3-oxo-heptanoyl-ACPNADP+ oxidoreductase | 6-methyl-3-oxo-heptanoyl-ACP + H+ + NADPH <=> 6-methyl-3-hydroxy-heptanoyl-ACP + NADP+ | cytosol | 1.1.1.100 | SMU104_RS07000 | -
6-methyl-heptanoyl-ACPmalonyl-[acyl-carrier-protein] C-acyltransferase (decarboxylating) | 6-methyl-heptanoyl-ACP + H+ + Malonyl-[acyl-carrier protein] => 8-methyl-3-oxo-nonanoyl-ACP + acyl carrier protein + CO2 | cytosol | 2.3.1.41 | SMU104_RS07005 and SMU104_RS06980 | -
8-methyl-3-oxo-nonanoyl-ACPNADP+ oxidoreductase | 8-methyl-3-oxo-nonanoyl-ACP + H+ + NADPH <=> 8-methyl-3-hydroxy-nonanoyl-ACP + NADP+ | cytosol | 1.1.1.100 | SMU104_RS07000 | -
8-methyl-nonanoyl-ACPmalonyl-[acyl-carrier-protein] C-acyltransferase (decarboxylating) | 8-methyl-nonanoyl-ACP + H+ + Malonyl-[acyl-carrier protein] => 10-methyl-3-oxo-undecanoyl-ACP + acyl carrier protein + CO2 | cytosol | 2.3.1.41 | SMU104_RS06980 and SMU104_RS07005 | -
10-methyl-3-oxo-undecanoyl-ACPNADP+ oxidoreductase | 10-methyl-3-oxo-undecanoyl-ACP + H+ + NADPH <=> 10-methyl-3-hydroxy-undecanoyl-ACP + NADP+ | cytosol | 1.1.1.100 | SMU104_RS07000 | -
3-hydroxyacyl-CoA dehydratase (3-hydroxybutanoyl-CoA) | (S)-3-hydroxybutanoyl-CoA(4-) <=> crotonoyl-CoA(4-) + H2O | cytosol | 4.2.1.17 | WP_002266868.1 | -
3-hydroxyacyl-CoA dehydratase (3-hydroxyisobutyryl-CoA) | 2-Methylprop-2-enoyl-CoA + H2O => (S)-3-Hydroxyisobutyryl-CoA | cytosol | 4.2.1.17 | WP_002266868.1 | -
3-hydroxyacyl-CoA dehydratase (3-hydroxyoctanoyl-CoA) | (S)-3-Hydroxyoctanoyl-CoA <=> H2O + trans-Oct-2-enoyl-CoA | cytosol | 4.2.1.17 | WP_002266868.1 | -
3-hydroxyacyl-CoA dehydratase (3-hydroxydecanoyl-CoA) | (S)-3-Hydroxydecanoyl-CoA <=> trans-Dec-2-enoyl-CoA + H2O | cytosol | 4.2.1.17 | WP_002266868.1 | -
3-hydroxyacyl-CoA dehydratase (3-hydroxydodecanoyl-CoA) | (S)-3-Hydroxydodecanoyl-CoA <=> trans-Dodec-2-enoyl-CoA + H2O | cytosol | 4.2.1.17 | WP_002266868.1 | -
3-hydroxyacyl-CoA dehydratase (3-hydroxytetradecanoyl-CoA) | (S)-3-Hydroxytetradecanoyl-CoA <=> H2O + trans-Tetradec-2-enoyl-CoA | cytosol | 4.2.1.17 | WP_002266868.1 | -
3-hydroxyacyl-CoA dehydratase (3-hydroxyhexadecanoyl-CoA) | (S)-3-Hydroxyhexadecanoyl-CoA <=> H2O + trans-Hexadec-2-enoyl-CoA | cytosol | 4.2.1.17 | WP_002266868.1 | -
2-Methylprop-2-enoyl-CoA (2-Methylbut-2-enoyl-CoA) | 2-methylcrotonoyl-CoA(4-) + H2O <=> (2S,3S)-3-hydroxy-2-methylbutanoyl-CoA(4-) | cytosol | 4.2.1.17 | WP_002266868.1 | -
Fatty-Acid- Coenzyme A Ligase (Tetradecanoate) | ATP + CoA + tetradecanoate (n-C14:0) => AMP + Diphosphate + Tetradecanoyl-CoA (n-C14:0CoA) | cytosol | 6.2.1.3 | SMU104_RS00960 | -
C160 Fatty Acid Activation | ATP + CoA + Hexadecanoate (n-C16:0) => AMP + Palmitoyl-CoA (n-C16:0CoA) + Diphosphate | cytosol | 6.2.1.3 | SMU104_RS00960 | -
Fatty-Acid- Coenzyme A Ligase (Hexadecenoate) | ATP + CoA + Hexadecenoate (n-C16:1) <=> AMP + Hexadecenoyl-CoA (n-C16:1CoA) + Diphosphate | cytosol | - | SMU104_RS00960 | -
C180 Fatty Acid Activation | ATP + CoA + octadecanoate (n-C18:0) => AMP + Diphosphate + Stearoyl-CoA (n-C18:0CoA) | cytosol | 6.2.1.3 | SMU104_RS00960 | -
C181 Fatty Acid Activation | ATP + CoA + octadecenoate (n-C18:1) => AMP + Octadecenoyl-CoA (n-C18:1CoA) + Diphosphate | cytosol | 6.2.1.3 | SMU104_RS00960 | -
fatty-acid--CoA ligase (ANTEISO15) | ATP + CoA + Fatty acid (Anteiso-C15:0) <=> fa4coa,Anteiso-C15:0 CoA Anteisopentadecanoyl-CoA + AMP + Diphosphate | cytosol | 6.2.1.3 | SMU104_RS00960 | -
fatty-acid--CoA ligase (ANTEISO17) | ATP + CoA + Fatty acid (Anteiso-C17:0) <=> fa12coa,Anteiso-C17:0 CoA Anteisoheptadecanoyl-CoA + AMP + Diphosphate | cytosol | 6.2.1.3 | SMU104_RS00960 | -
fatty-acid--CoA ligase (ISO14) | ATP + CoA + Fatty acid (Iso-C14:0) <=> AMP + fa1coa,Iso-C14:0 CoA Isotetradecanoyl-CoA + Diphosphate | cytosol | 6.2.1.3 | SMU104_RS00960 | -
fatty-acid--CoA ligase (ISO15) | ATP + CoA + Fatty acid (Iso-C15:0) <=> AMP + fa3coa,Iso-C15:0 CoA Isopentadecanoyl-CoA + Diphosphate | cytosol | 6.2.1.3 | SMU104_RS00960 | -
fatty-acid--CoA ligase (ISO16) | ATP + CoA + Fatty acid (iso-C16:0) <=> AMP + fa6coa,Iso-C16:0 CoA Isohexadecanoyl-CoA + Diphosphate | cytosol | 6.2.1.3 | SMU104_RS00960 | -
fatty-acid--CoA ligase (ISO17) | ATP + CoA + Fatty acid (Iso-C17:0) <=> AMP + fa11coa, Iso-C17:0 CoA Isoheptadecanoyl-CoA + Diphosphate | cytosol | 6.2.1.3 | SMU104_RS00960 | -
beta-ketoacyl-ACP synthase | Acetyl-ACP + H+ + Malonyl-[acyl-carrier protein] => acyl carrier protein + Acetoacetyl-ACP + CO2 | cytosol | 2.3.1.41 | SMU104_RS07005 and SMU104_RS06980 | -
3-oxoacyl-[acyl-carrier-protein] reductase (n-C4:0) | Acetoacetyl-ACP + H+ + NADPH <=> (3R)-3-Hydroxyacyl-[acyl-carrier protein] + NADP+ | cytosol | 1.1.1.100 | SMU104_RS07000 | -
3-hydroxyacyl-[acyl-carrier-protein] dehydratase (n-C4:0) | (3R)-3-Hydroxyacyl-[acyl-carrier protein] => But-2-enoyl-[acyl-carrier protein] + H2O | cytosol | 4.2.1.59 | - | -
enoyl-[acyl-carrier-protein] reductase (NADH) (n-C4:0) | But-2-enoyl-[acyl-carrier protein] + H+ + NADH => Butyryl-ACP (n-C4:0ACP) + NAD+ | cytosol | 1.3.1.9 | - | -
3-oxoacyl-[acyl-carrier-protein] synthase (n-C6:0) | Butyryl-ACP (n-C4:0ACP) + H+ + Malonyl-[acyl-carrier protein] => 3-Oxohexanoyl-[acyl-carrier protein] + acyl carrier protein + CO2 | cytosol | 2.3.1.41 | SMU104_RS07005 and SMU104_RS06980 | -
3-oxoacyl-[acyl-carrier-protein] reductase (n-C6:0) | 3-Oxohexanoyl-[acyl-carrier protein] + H+ + NADPH <=> (R)-3-Hydroxyhexanoyl-[acyl-carrier protein] + NADP+ | cytosol | 1.1.1.100 | SMU104_RS07000 | -
3-hydroxyacyl-[acyl-carrier-protein] dehydratase (n-C6:0) | (R)-3-Hydroxyhexanoyl-[acyl-carrier protein] => H2O + trans-Hex-2-enoyl-[acyl-carrier protein] | cytosol | 4.2.1.59 | - | -
enoyl-[acyl-carrier-protein] reductase (NADH) (n-C6:0) | H+ + NADH + trans-Hex-2-enoyl-[acyl-carrier protein] => Hexanoyl-ACP (n-C6:0ACP) + NAD+ | cytosol | 1.3.1.9 | - | -
3-oxoacyl-[acyl-carrier-protein] synthase (n-C8:0) | H+ + Hexanoyl-ACP (n-C6:0ACP) + Malonyl-[acyl-carrier protein] => 3-Oxooctanoyl-[acyl-carrier protein] + acyl carrier protein + CO2 | cytosol | 2.3.1.41 | SMU104_RS06980 and SMU104_RS07005 | -
3-oxoacyl-[acyl-carrier-protein] reductase (n-C8:0) | 3-Oxooctanoyl-[acyl-carrier protein] + H+ + NADPH <=> (R)-3-Hydroxyoctanoyl-[acyl-carrier protein] + NADP+ | cytosol | 1.1.1.100 | SMU104_RS07000 | -
3-hydroxyacyl-[acyl-carrier-protein] dehydratase (n-C8:0) | (R)-3-Hydroxyoctanoyl-[acyl-carrier protein] => H2O + trans-Oct-2-enoyl-[acyl-carrier protein] | cytosol | 4.2.1.59 | - | -
enoyl-[acyl-carrier-protein] reductase (NADH) (n-C8:0) | H+ + NADH + trans-Oct-2-enoyl-[acyl-carrier protein] => NAD+ + Octanoyl-ACP (n-C8:0ACP) | cytosol | 1.3.1.9 | - | -
3-oxoacyl-[acyl-carrier-protein] synthase (n-C10:0) | H+ + Malonyl-[acyl-carrier protein] + Octanoyl-ACP (n-C8:0ACP) => 3-Oxodecanoyl-[acyl-carrier protein] + acyl carrier protein + CO2 | cytosol | 2.3.1.41 | SMU104_RS06980 and SMU104_RS07005 | -
3-oxoacyl-[acyl-carrier-protein] reductase (n-C10:0) | 3-Oxodecanoyl-[acyl-carrier protein] + H+ + NADPH <=> (R)-3-Hydroxydecanoyl-[acyl-carrier protein] + NADP+ | cytosol | 1.1.1.100 | SMU104_RS07000 | -
3-hydroxyacyl-[acyl-carrier-protein] dehydratase (n-C10:0) | (R)-3-Hydroxydecanoyl-[acyl-carrier protein] => H2O + trans-Dec-2-enoyl-[acyl-carrier protein] | cytosol | 4.2.1.59 | - | -
enoyl-[acyl-carrier-protein] reductase (NADH) (n-C10:0) | H+ + NADH + trans-Dec-2-enoyl-[acyl-carrier protein] => Decanoyl-ACP (n-C10:0ACP) + NAD+ | cytosol | 1.3.1.9 | - | -
3-oxoacyl-[acyl-carrier-protein] synthase (n-C12:0) | Decanoyl-ACP (n-C10:0ACP) + H+ + Malonyl-[acyl-carrier protein] => 3-Oxododecanoyl-[acyl-carrier protein] + acyl carrier protein + CO2 | cytosol | 2.3.1.41 | SMU104_RS07005 and SMU104_RS06980 | -
3-oxoacyl-[acyl-carrier-protein] reductase (n-C12:0) | 3-Oxododecanoyl-[acyl-carrier protein] + H+ + NADPH <=> (R)-3-Hydroxydodecanoyl-[acyl-carrier protein] + NADP+ | cytosol | 1.1.1.100 | SMU104_RS07000 | -
3-hydroxyacyl-[acyl-carrier-protein] dehydratase (n-C12:0) | (R)-3-Hydroxydodecanoyl-[acyl-carrier protein] => H2O + trans-Dodec-2-enoyl-[acyl-carrier protein] | cytosol | 4.2.1.59 | - | -
enoyl-[acyl-carrier-protein] reductase (NADH) (n-C12:0) | H+ + NADH + trans-Dodec-2-enoyl-[acyl-carrier protein] => Dodecanoyl-ACP (n-C12:0ACP) + NAD+ | cytosol | 1.3.1.9 | - | -
3-oxoacyl-[acyl-carrier-protein] synthase (n-C14:0) | Dodecanoyl-ACP (n-C12:0ACP) + H+ + Malonyl-[acyl-carrier protein] => 3-Oxotetradecanoyl-[acyl-carrier protein] + acyl carrier protein + CO2 | cytosol | 2.3.1.41 | SMU104_RS07005 and SMU104_RS06980 | -
3-oxoacyl-[acyl-carrier-protein] reductase (n-C14:0) | 3-Oxotetradecanoyl-[acyl-carrier protein] + H+ + NADPH <=> (R)-3-Hydroxytetradecanoyl-[acyl-carrier protein] + NADP+ | cytosol | 1.1.1.100 | SMU104_RS07000 | -
3-hydroxyacyl-[acyl-carrier-protein] dehydratase (n-C14:0) | (R)-3-Hydroxytetradecanoyl-[acyl-carrier protein] => H2O + trans-Tetradec-2-enoyl-[acyl-carrier protein] | cytosol | 4.2.1.59 | - | -
enoyl-[acyl-carrier-protein] reductase (NADH) (n-C14:0) | H+ + NADH + trans-Tetradec-2-enoyl-[acyl-carrier protein] => Myristoyl-ACP (n-C14:0ACP) + NAD+ | cytosol | 1.3.1.9 | - | -
3-oxoacyl-[acyl-carrier-protein] synthase (n-C16:0) | H+ + Malonyl-[acyl-carrier protein] + Myristoyl-ACP (n-C14:0ACP) => 3-Oxohexadecanoyl-[acyl-carrier protein] + acyl carrier protein + CO2 | cytosol | 2.3.1.41 | SMU104_RS07005 and SMU104_RS06980 | -
3-oxoacyl-[acyl-carrier-protein] reductase (n-C16:0) | 3-Oxohexadecanoyl-[acyl-carrier protein] + H+ + NADPH <=> R-3-hydroxypalmitoyl-[acyl-carrier protein] + NADP+ | cytosol | 1.1.1.100 | SMU104_RS07000 | -
3-hydroxyacyl-[acyl-carrier-protein] dehydratase (n-C16:0) | R-3-hydroxypalmitoyl-[acyl-carrier protein] => H2O + trans-Hexadec-2-enoyl-[acyl-carrier protein] | cytosol | 4.2.1.59 | - | -
enoyl-[acyl-carrier-protein] reductase (NADH) (n-C16:0) | H+ + NADH + trans-Hexadec-2-enoyl-[acyl-carrier protein] => NAD+ + Palmitoyl-ACP (n-C16:0ACP) | cytosol | 1.3.1.9 | - | -
3-oxoacyl-[acyl-carrier-protein] synthase (n-C18:0) | H+ + Malonyl-[acyl-carrier protein] + Palmitoyl-ACP (n-C16:0ACP) => 3-Oxooctadecanoyl-[acyl-carrier protein] + acyl carrier protein + CO2 | cytosol | 2.3.1.41 | SMU104_RS06980 and SMU104_RS07005 | -
3-oxoacyl-[acyl-carrier-protein] reductase (n-C18:0) | 3-Oxooctadecanoyl-[acyl-carrier protein] + H+ + NADPH <=> (R)-3-Hydroxyoctadecanoyl-[acyl-carrier protein] + NADP+ | cytosol | 1.1.1.100 | SMU104_RS07000 | -
3-hydroxyacyl-[acyl-carrier-protein] dehydratase (n-C18:0) | (R)-3-Hydroxyoctadecanoyl-[acyl-carrier protein] => H2O + trans-octadec-2-enoyl-[acyl-carrier protein] | cytosol | 4.2.1.59 | - | -
enoyl-[acyl-carrier-protein] reductase (NADH) (n-C18:0) | H+ + NADH + trans-octadec-2-enoyl-[acyl-carrier protein] => NAD+ + Octadecanoyl-ACP (n-C18:0ACP) | cytosol | 1.3.1.9 | - | -
Palmitoyl Coenzyme A Hydrolase | docosanoylcoa + H2O <=> CoA + Behenic acid + H+ | cytosol | - | SMU104_RS01365 or WP_002267484.1 | -
Palmitoyl Coenzyme A Hydrolase | H2O + tetracosanoyl-CoA (n-C24:0CoA) <=> CoA + H+ + lignocerate | cytosol | 3.1.2.2 | SMU104_RS01365 or WP_002267484.1 | -
RE3237 | H2O + nervonyl coenzyme A <=> CoA + H+ + nervonate | cytosol | - | SMU104_RS01365 or WP_002267484.1 | -
RE3238 | 11-cis-eicosenoyl-CoA + H2O <=> Eicosenoic acid + CoA + H+ | cytosol | - | WP_002267484.1 or SMU104_RS01365 | -
RE3239 | cis-13-docosenoyl-CoA + H2O <=> CoA + docosenoic acid (C22:1) + H+ | cytosol | - | WP_002267484.1 or SMU104_RS01365 | -

Genes: SMU104_RS07000, SMU104_RS06980, SMU104_RS07005, WP_002266868.1, SMU104_RS00960, SMU104_RS01365, WP_002267484.1